AGORA2 Bacillus toyonensis BAG1O 2: Fatty acid oxidation
Organism: Bacillus toyonensis BAG1O 2
9 reactions and 10 genes.

reaction | equation | compartment | EC | gene rule | PMID
acetyl-CoA C-acyltransferase (butanoyl-CoA) (r) | Acetyl-CoA + Butanoyl-CoA ⇌ 3-Oxohexanoyl-CoA + CoA | cytosol | 2.3.1.16 | Bacillus_toyonensis_BAG1O_2__.RAST.CDS.216 or (Bacillus_toyonensis_BAG1O_2__.RAST.CDS.534 or Bacillus_toyonensis_BAG1O_2__.RAST.CDS.1507 or Bacillus_toyonensis_BAG1O_2__.RAST.CDS.2015) or (Bacillus_toyonensis_BAG1O_2__.RAST.CDS.534 or Bacillus_toyonensis_BAG1O_2__.RAST.CDS.1507 or Bacillus_toyonensis_BAG1O_2__.RAST.CDS.2015) | -
acetyl-CoA C-acyltransferase (hexanoyl-CoA) (r) | Acetyl-CoA + Hexanoyl-CoA (n-C6:0CoA) ⇌ 3-Oxooctanoyl-CoA + CoA | cytosol | 2.3.1.16 | Bacillus_toyonensis_BAG1O_2__.RAST.CDS.216 or (Bacillus_toyonensis_BAG1O_2__.RAST.CDS.1507 or Bacillus_toyonensis_BAG1O_2__.RAST.CDS.534 or Bacillus_toyonensis_BAG1O_2__.RAST.CDS.2015) | -
acetyl-CoA C-acyltransferase (octanoyl-CoA) (r) | Acetyl-CoA + Octanoyl-CoA (n-C8:0CoA) ⇌ 3-Oxodecanoyl-CoA + CoA | cytosol | 2.3.1.16 | Bacillus_toyonensis_BAG1O_2__.RAST.CDS.216 or (Bacillus_toyonensis_BAG1O_2__.RAST.CDS.534 or Bacillus_toyonensis_BAG1O_2__.RAST.CDS.1507 or Bacillus_toyonensis_BAG1O_2__.RAST.CDS.2015) | -
acetyl-CoA C-acyltransferase (decanoyl-CoA) (r) | Acetyl-CoA + Decanoyl-CoA (n-C10:0CoA) ⇌ 3-Oxododecanoyl-CoA + CoA | cytosol | 2.3.1.16 | Bacillus_toyonensis_BAG1O_2__.RAST.CDS.216 or (Bacillus_toyonensis_BAG1O_2__.RAST.CDS.534 or Bacillus_toyonensis_BAG1O_2__.RAST.CDS.1507 or Bacillus_toyonensis_BAG1O_2__.RAST.CDS.2015) | -
acetyl-CoA C-acyltransferase (dodecanoyl-CoA) (r) | Acetyl-CoA + Dodecanoyl-CoA (n-C12:0CoA) ⇌ 3-Oxotetradecanoyl-CoA + CoA | cytosol | 2.3.1.16 | Bacillus_toyonensis_BAG1O_2__.RAST.CDS.216 or (Bacillus_toyonensis_BAG1O_2__.RAST.CDS.534 or Bacillus_toyonensis_BAG1O_2__.RAST.CDS.1507 or Bacillus_toyonensis_BAG1O_2__.RAST.CDS.2015) | -
acetyl-CoA C-acyltransferase (tetradecanoyl-CoA) (r) | Acetyl-CoA + Tetradecanoyl-CoA (n-C14:0CoA) ⇌ 3-oxopalmitoyl-CoA(4-) + CoA | cytosol | 2.3.1.16 | Bacillus_toyonensis_BAG1O_2__.RAST.CDS.216 or (Bacillus_toyonensis_BAG1O_2__.RAST.CDS.1507 or Bacillus_toyonensis_BAG1O_2__.RAST.CDS.534 or Bacillus_toyonensis_BAG1O_2__.RAST.CDS.2015) | -
Acetyl Coenzyme A Carboxylase | Acetyl-CoA + ATP + Bicarbonate → ADP + H+ + Malonyl-CoA + phosphate | cytosol | 6.4.1.2 | Bacillus_toyonensis_BAG1O_2__.RAST.CDS.5044 or Bacillus_toyonensis_BAG1O_2__.RAST.CDS.4976 or Bacillus_toyonensis_BAG1O_2__.RAST.CDS.4216 | -
Malonyl Coenzyme A-Acp Transacylase | acyl carrier protein + Malonyl-CoA ⇌ CoA + Malonyl-[acyl-carrier protein] | cytosol | 2.3.1.85 | Bacillus_toyonensis_BAG1O_2__.RAST.CDS.1699 | -
Acetyl Coenzyme A Acp Transacylase | acyl carrier protein + Acetyl-CoA ⇌ Acetyl-ACP + CoA | cytosol | 2.3.1.38 | Bacillus_toyonensis_BAG1O_2__.RAST.CDS.4401 and Bacillus_toyonensis_BAG1O_2__.RAST.CDS.4402 | -

Genes: Bacillus_toyonensis_BAG1O_2__.RAST.CDS.216, Bacillus_toyonensis_BAG1O_2__.RAST.CDS.534, Bacillus_toyonensis_BAG1O_2__.RAST.CDS.1507, Bacillus_toyonensis_BAG1O_2__.RAST.CDS.2015, Bacillus_toyonensis_BAG1O_2__.RAST.CDS.5044, Bacillus_toyonensis_BAG1O_2__.RAST.CDS.4976, Bacillus_toyonensis_BAG1O_2__.RAST.CDS.4216, Bacillus_toyonensis_BAG1O_2__.RAST.CDS.4401, Bacillus_toyonensis_BAG1O_2__.RAST.CDS.4402, Bacillus_toyonensis_BAG1O_2__.RAST.CDS.1699